Path2Models BMID000000140374: Purine metabolism
Organism: Pantoea ananatis (strain LMG 20103)
103 reactions and 93 genes.
The model assigns no subsystems; reactions are grouped by the KEGG pathway of their KEGG reaction, so a group may be only a fragment of its pathway. Arrows are two-way because the pipeline did not curate directions.

reaction | equation | compartment | EC | gene rule | PMID
MNXR4545_i: ATP:pyruvate 2-O-phosphotransferase | pyruvate + ATP ⇌ H(+) + ADP + phosphoenolpyruvate | intracellular | 2.7.1.40 | PANA_1722 or PANA_2193 or PANA_2862 or PANA_1710 or MetaCyc_GJNK_2255_MONOMER | -
MNXR59149_i: GTP:pyruvate 2-O-phosphotransferase | H(+) + pyruvate + GTP ⇌ H(+) + GDP(2-) + phosphoenolpyruvate | intracellular | 2.7.1.40 | PANA_1722 or PANA_2193 or PANA_2862 | -
MNXR55888_i: 2'-Deoxyguanosine 5'-diphosphate:oxidized-thioredoxin 2'-oxidoreductase | thioredoxin + GDP(2-) ⇌ thioredoxin disulfide + H2O + dGDP | intracellular | 1.17.4.1 | PANA_2616 or PANA_2617 or PANA_2991 or PANA_2992 | -
MNXR55214_i: ATP:dGMP phosphotransferase | dGDP + ADP ⇌ ATP + dGMP(2-) | intracellular | 2.7.4.12, 2.7.4.8 | PANA_3936 | -
MNXR3881_i: 2'-Deoxyguanosine 5'-monophosphate phosphohydrolase | H2O + dGMP(2-) ⇌ 2'-deoxyguanosine + phosphate | intracellular | 3.1.3.2, 3.1.3.31, 3.1.3.5, 3.1.3.6, 3.6.1.11 | PANA_0616 or PANA_1037 or PANA_2639 or PANA_3045 | -
MNXR4525_i: Deoxyguanosine:orthophosphate ribosyltransferase | guanine + 2-deoxy-alpha-D-ribose 1-phosphate(2-) ⇌ 2'-deoxyguanosine + phosphate | intracellular | 2.4.2.1, 2.4.2.4 | PANA_3298 | -
MNXR3905_i: dGTP triphosphohydrolase | H2O + dGTP(3-) ⇌ H(+) + triphosphate(4-) + 2'-deoxyguanosine | intracellular | 3.1.5.1 | PANA_0784 | -
MNXR1527_i: ATP:deoxyguanosine 5'-phosphotransferase | H(+) + dGMP(2-) + ADP ⇌ ATP + 2'-deoxyguanosine | intracellular | 2.7.1.113, 2.7.1.74 | PANA_0616 or PANA_1037 or PANA_2639 or PANA_3045 | -
MNXR3894_i: 2'-Deoxyguanosine 5'-triphosphate diphosphohydrolase | H2O + dGTP(3-) ⇌ H(+) + diphosphate(3-) + dGMP(2-) | intracellular | 3.5.4.25, 3.6.1.-, 3.6.1.19, 3.6.1.23, 3.6.1.55, 3.6.1.56 | PANA_3222 | -
MNXR55597_i: 5-phosphoribosylamine:diphosphate phospho-alpha-D-ribosyltransferase (glutamate-amidating) | H2O + L-glutamine zwitterion + 5-phosphoribosyl diphosphate ⇌ diphosphate(3-) + 5-phosphonato-D-ribosylaminium(1-) + L-glutamate | intracellular | 2.4.2.14 | PANA_2664 | -
MNXR32727_i: Xanthosine-5'-phosphate:L-glutamine amido-ligase (AMP-forming) | H2O + 5'-xanthylate(2-) + ATP + L-glutamine zwitterion ⇌ 2 H(+) + diphosphate(3-) + GMP(3-) + AMP + L-glutamate | intracellular | 6.3.4.1, 6.3.5.2 | PANA_1560 or PANA_2848 | -
MNXR55855_i: 5'-Phosphoribosylformylglycinamide:L-glutamine amido-ligase (ADP-forming) | H2O + ATP + L-glutamine zwitterion + N(2)-formyl-N(1)-(5-phospho-D-ribosyl)glycinamide(2-) ⇌ H(+) + 2-(Formamido)-N1-(5-prime-phosphoribosyl)acetamidine + ADP + L-glutamate + phosphate | intracellular | 6.3.5.3 | PANA_2883 | -
MNXR55853_i: 2-(Formamido)-N1-(5-phosphoribosyl)acetamidine cyclo-ligase (ADP-forming) | H(+) + ATP + 2-(Formamido)-N1-(5-prime-phosphoribosyl)acetamidine ⇌ H(+) + 5-amino-1-(5-phosphonato-D-ribosyl)imidazol-3-ium + ADP + phosphate | intracellular | 6.3.3.1 | PANA_2827 | -
MNXR590_i: 5-amino-1-(5-phospho-D-ribosyl)imidazole:carbon-dioxide ligase (ADP-forming) | 2 H(+) + 5-carboxylatoamino-1-(5-O-phosphonato-D-ribosyl)imidazole(3-) + ADP + phosphate ⇌ ATP + 5-amino-1-(5-phosphonato-D-ribosyl)imidazol-3-ium + bicarbonate | intracellular | 6.3.4.18 | PANA_1052 or MetaCyc_GJNK_1089_MONOMER | -
MNXR2787_i: inosine-5'-phosphate:NADP+ oxidoreductase (aminating) | 2 H(+) + GMP(3-) + NADPH ⇌ IMP(2-) + NH4(+) + NADP(+) | intracellular | 1.6.6.8, 1.7.1.7 | PANA_0732 | -
MNXR54990_i: IMP:L-aspartate ligase (GDP-forming) | H(+) + IMP(2-) + L-aspartate(1-) + GTP ⇌ 2 H(+) + GDP(2-) + N(6)-(1,2-dicarboxylatoethyl)-AMP(4-) + phosphate | intracellular | 6.3.4.4 | PANA_3532 | -
MNXR514_i: N6-(1,2-dicarboxyethyl)AMP AMP-lyase (fumarate-forming) | AMP + fumarate(2-) ⇌ N(6)-(1,2-dicarboxylatoethyl)-AMP(4-) | intracellular | 4.3.2.2 | PANA_1513 | -
MNXR55568_i: ATP:GMP phosphotransferase | H(+) + GMP(3-) + ATP ⇌ GDP(2-) + ADP | intracellular | 2.7.4.8 | PANA_3936 | -
MNXR55843_i: guanosine-3',5'-bis(diphosphate) 3'-diphosphohydrolase | H(+) + guanosine 3',5'-bis(diphosphate) + H2O ⇌ diphosphate(3-) + GDP(2-) | intracellular | 3.1.7.2 | PANA_3938 | -
MNXR59154_i: polyribonucleotide:phosphate guanylyltransferase | A 3'-phosphopolynucleotide + phosphate ⇌ GDP(2-) + A 3'-phosphopolynucleotide | intracellular | 2.7.7.8 | PANA_0461 | -
MNXR59152_i: polyribonucleotide:phosphate adenylyltransferase | A 3'-phosphopolynucleotide + phosphate ⇌ A 3'-phosphopolynucleotide + ADP | intracellular | 2.7.7.8 | PANA_0461 | -
MNXR59150_i: ATP:polynucleotide adenylyltransferase | ATP + A 3'-phosphopolynucleotide ⇌ diphosphate(3-) + A 3'-phosphopolynucleotide | intracellular | 2.7.7.19, 2.7.7.48, 2.7.7.6 | PANA_0215 or PANA_0216 or PANA_3597 or PANA_3937 | -
MNXR59156_i: GTP:RNA guanylyltransferase (DNA-directed) | A 3'-phosphopolynucleotide + GTP ⇌ diphosphate(3-) + A 3'-phosphopolynucleotide | intracellular | 2.7.7.48, 2.7.7.6 | PANA_0215 or PANA_0216 or PANA_3597 or PANA_3937 | -
MNXR485_i: ATP diphosphate-lyase (cyclizing; 3',5'-cyclic-AMP-forming) | ATP ⇌ diphosphate(3-) + 3',5'-cyclic AMP(1-) | intracellular | 4.6.1.1 | PANA_0163 | -
MNXR14582_i: Deoxyadenosine 5'-triphosphate:DNA deoxynucleotidyltransferase (DNA-directed) | diphosphate(3-) + DNA ⇌ dATP + DNA | intracellular | 2.7.7.7 | PANA_0089 or PANA_0496 or PANA_0614 or PANA_0808 or PANA_0830 or PANA_1029 or PANA_1128 or PANA_1489 or PANA_2185 or PANA_3955 | -
MNXR4645_i: 2'-Deoxyadenosine 5'-triphosphate:oxydized-thioredoxin 2'-oxidoreductase | thioredoxin + ATP ⇌ thioredoxin disulfide + H2O + dATP | intracellular | 1.17.4.2 | PANA_0474 | -
MNXR55765_i: ATP:dADP phosphotransferase | ATP + dADP ⇌ dATP + ADP | intracellular | 2.7.4.6 | PANA_2862 or PANA_1722 or PANA_2193 | -
MNXR59224_i: dATP:pyruvate 2-O-phosphotransferase | pyruvate + dATP ⇌ H(+) + dADP + phosphoenolpyruvate | intracellular | 2.7.1.40 | PANA_1722 or PANA_2193 or PANA_2862 | -
MNXR55886_i: 2'-Deoxyadenosine 5'-diphosphate:oxidized-thioredoxin 2'-oxidoreductase | thioredoxin + ADP ⇌ thioredoxin disulfide + H2O + dADP | intracellular | 1.17.4.1 | PANA_2616 or PANA_2617 or PANA_2991 or PANA_2992 | -
MNXR55198_i: ATP:dAMP phosphotransferase | dADP + ADP ⇌ ATP + dAMP | intracellular | 2.7.4.11, 2.7.4.3 | PANA_1034 | -
MNXR3879_i: 2'-Deoxyadenosine 5'-monophosphate phosphohydrolase | H2O + dAMP ⇌ 2'-deoxyadenosine + phosphate | intracellular | 3.1.3.5 | PANA_0616 or PANA_1037 or PANA_2639 or PANA_3045 | -
MNXR1403_i: Deoxyadenosine aminohydrolase | H(+) + H2O + 2'-deoxyadenosine ⇌ NH4(+) + 2'-deoxyinosine | intracellular | 3.5.4.17, 3.5.4.4 | PANA_1830 | -
MNXR4527_i: Deoxyinosine:orthophosphate ribosyltransferase | hypoxanthine + 2-deoxy-alpha-D-ribose 1-phosphate(2-) ⇌ phosphate + 2'-deoxyinosine | intracellular | 2.4.2.1, 2.4.2.4 | PANA_3298 | -
MNXR56553_i: allantoate amidinohydrolase (decarboxylating) | 2 H(+) + H2O + allantoate ⇌ CO(2) + NH4(+) + (S)-2-ureidoglycine | intracellular | 3.5.3.9 | PANA_0865 | -
MNXR60197_i: 2-oxo-4-hydroxy-4-carboxy-5-ureidoimidazoline decarboxylase | H(+) + 5-hydroxy-2-oxo-4-ureido-2,5-dihydro-1H-imidazole-5-carboxylate ⇌ CO(2) + Allantoin | intracellular | 4.1.1.-, 4.1.1.n1 | PANA_0866 | -
MNXR55024_i: Allantoin amidohydrolase | H2O + Allantoin ⇌ H(+) + allantoate | intracellular | 3.5.2.5 | PANA_0842 | -
MNXR55026_i: (S)(+)-Allantoin racemase | Allantoin ⇌ Allantoin | intracellular | 5.1.99.3 | PANA_0841 | -
MNXR466_i: Adenosine aminohydrolase | H(+) + H2O + adenosine ⇌ NH4(+) + inosine | intracellular | 3.5.4.4 | PANA_1830 | -
MNXR3111_i: ATP:inosine 5'-phosphotransferase | H(+) + IMP(2-) + ADP ⇌ ATP + inosine | intracellular | 2.7.1.73 | PANA_1035 | -
MNXR3873_i: Inosine 5'-monophosphate phosphohydrolase | inosine + phosphate ⇌ IMP(2-) + H2O | intracellular | 3.1.3.1, 3.1.3.31, 3.1.3.5 | PANA_0616 or PANA_1037 or PANA_2639 or PANA_3045 | -
MNXR3100_i: IMP:NAD+ oxidoreductase | H(+) + NADH(2-) + 5'-xanthylate(2-) ⇌ IMP(2-) + H2O + NAD(+) | intracellular | 1.1.1.205 | PANA_2849 | -
MNXR55640_i: IMP:diphosphate phospho-D-ribosyltransferase | hypoxanthine + 5-phosphoribosyl diphosphate ⇌ diphosphate(3-) + IMP(2-) | intracellular | 2.4.2.8 | PANA_0760 | -
MNXR3904_i: Inosine 5'-triphosphate pyrophosphohydrolase | H2O + ITP(3-) ⇌ H(+) + diphosphate(3-) + IMP(2-) | intracellular | 3.6.1.-, 3.6.1.19, 3.6.1.8 | PANA_3077 or PANA_3222 | -
MNXR3099_i: IMP 1,2-hydrolase (decyclizing) | IMP(2-) + H2O ⇌ 5-formamido-1-(5-phospho-D-ribosyl)imidazole-4-carboxamide(2-) | intracellular | 2.1.2.3, 3.5.4.10 | PANA_0228 or MetaCyc_GJNK_243_MONOMER | -
MNXR588_i: 10-Formyltetrahydrofolate:5'-phosphoribosyl-5-amino-4-imidazolecarboxamide formyltransferase | 10-formyltetrahydrofolate(2-) + 5-amino-1-(5-phospho-D-ribosyl)imidazole-4-carboxamide(2-) ⇌ 5-formamido-1-(5-phospho-D-ribosyl)imidazole-4-carboxamide(2-) + (6S)-5,6,7,8-tetrahydrofolate | intracellular | 2.1.2.3 | PANA_0228 or PANA_2189 or PANA_2828 or MetaCyc_GJNK_243_MONOMER | -
MNXR589_i: 5-formaminoimidazole-4-carboxamide-1-beta-D-ribofuranosyl 5'-monophosphate synthetase | ATP + 5-amino-1-(5-phospho-D-ribosyl)imidazole-4-carboxamide(2-) + formate ⇌ 5-formamido-1-(5-phospho-D-ribosyl)imidazole-4-carboxamide(2-) + ADP + phosphate | intracellular | 6.3.4.- | PANA_0228 | -
MNXR2551_i: 10-Formyltetrahydrofolate:5'-phosphoribosylglycinamide formyltransferase | H(+) + N(2)-formyl-N(1)-(5-phospho-D-ribosyl)glycinamide(2-) + (6S)-5,6,7,8-tetrahydrofolate ⇌ 10-formyltetrahydrofolate(2-) + N(1)-(5-phospho-D-ribosyl)glycinamide(1-) | intracellular | 2.1.2.2 | PANA_2189 or PANA_2828 or PANA_0228 | -
MNXR4421_i: 5-Phospho-D-ribosylamine:glycine ligase (ADP-forming) | H(+) + N(1)-(5-phospho-D-ribosyl)glycinamide(1-) + ADP + phosphate ⇌ glycine + ATP + 5-phosphonato-D-ribosylaminium(1-) | intracellular | 6.3.4.13 | PANA_0227 | -
MNXR56494_i: 5'-Inosinate phosphoribohydrolase | hypoxanthine + D-ribose 5-phosphate ⇌ IMP(2-) + H2O | intracellular | 3.2.2.12 | PANA_0760 | -
MNXR54984_i: AMP:diphosphate phospho-D-ribosyltransferase | adenine + 5-phosphoribosyl diphosphate ⇌ diphosphate(3-) + AMP | intracellular | 2.4.2.7, 2.4.2.8 | PANA_1027 | -
MNXR2788_i: Xanthosine-5'-phosphate:ammonia ligase (AMP-forming) | 2 H(+) + diphosphate(3-) + GMP(3-) + AMP ⇌ NH4(+) + 5'-xanthylate(2-) + ATP | intracellular | 6.3.4.1, 6.3.5.2 | PANA_1560 or PANA_2848 | -
MNXR2844_i: Guanine aminohydrolase | H(+) + H2O + guanine ⇌ NH4(+) + 9H-xanthine | intracellular | 3.5.4.3 | PANA_1964 | -
MNXR4528_i: Xanthosine:orthophosphate ribosyltransferase | 9H-xanthine + alpha-D-ribose 1-phosphate(2-) ⇌ xanthosine + phosphate | intracellular | 2.4.2.-, 2.4.2.1 | PANA_3298 | -
MNXR3872_i: Xanthosine 5'-phosphate phosphohydrolase | H2O + 5'-xanthylate(2-) ⇌ xanthosine + phosphate | intracellular | 3.1.3.5 | PANA_0616 or PANA_1037 or PANA_2639 or PANA_3045 | -
MNXR56050_i: XMP:pyrophosphate phosphoribosyltransferase | 9H-xanthine + 5-phosphoribosyl diphosphate ⇌ diphosphate(3-) + 5'-xanthylate(2-) | intracellular | 2.4.2.22, 2.4.2.8 | PANA_0760 or PANA_0888 | -
MNXR55611_i: GMP:diphosphate 5-phospho-alpha-D-ribosyltransferase | guanine + 5-phosphoribosyl diphosphate ⇌ diphosphate(3-) + GMP(3-) | intracellular | 2.4.2.22, 2.4.2.7, 2.4.2.8 | PANA_0760 or PANA_0888 or PANA_1027 | -
MNXR3882_i: Guanosine 5'-monophosphate phosphohydrolase | guanosine + phosphate ⇌ GMP(3-) + H2O | intracellular | 3.1.3.1, 3.1.3.2, 3.1.3.25, 3.1.3.31, 3.1.3.5, 3.1.3.6, 3.6.1.11 | PANA_0616 or PANA_1037 or PANA_2639 or PANA_3045 | -
MNXR2817_i: ATP:guanosine 5'-phosphotransferase | H(+) + GMP(3-) + ADP ⇌ ATP + guanosine | intracellular | 2.7.1.73 | PANA_1035 | -
MNXR4524_i: guanosine:phosphate alpha-D-ribosyltransferase | guanine + alpha-D-ribose 1-phosphate(2-) ⇌ guanosine + phosphate | intracellular | 2.4.2.1, 2.4.2.15 | PANA_3298 | -
MNXR3897_i: GTP diphosphohydrolase (diphosphate-forming) | H2O + GTP ⇌ H(+) + diphosphate(3-) + GMP(3-) | intracellular | 3.5.4.25, 3.6.1.19, 3.6.1.55, 3.6.1.8, 3.6.1.9 | PANA_3077 or PANA_3222 | -
MNXR14583_i: Deoxyguanosine 5'-triphosphate:DNA deoxynucleotidyltransferase (DNA-directed) | diphosphate(3-) + DNA ⇌ dGTP(3-) + DNA | intracellular | 2.7.7.7 | PANA_0089 or PANA_0496 or PANA_0614 or PANA_0808 or PANA_0830 or PANA_1029 or PANA_1128 or PANA_1489 or PANA_2185 or PANA_3955 | -
MNXR55762_i: ATP:dGDP phosphotransferase | H(+) + ATP + dGDP ⇌ dGTP(3-) + ADP | intracellular | 2.7.4.6 | PANA_2862 or PANA_1722 or PANA_2193 | -
MNXR4647_i: 2'-Deoxyguanosine 5'-triphosphate:oxydized-thioredoxin 2'-oxidoreductase | thioredoxin + GTP ⇌ thioredoxin disulfide + H2O + dGTP(3-) | intracellular | 1.17.4.2 | PANA_0474 | -
MNXR59293_i: dGTP:pyruvate 2-O-phosphotransferase | pyruvate + dGTP(3-) ⇌ H(+) + dGDP + phosphoenolpyruvate | intracellular | 2.7.1.40 | PANA_1722 or PANA_2193 or PANA_2862 | -
MNXR4764_i: ATP:sulfate adenylyltransferase | H(+) + ATP + sulfate ⇌ diphosphate(3-) + adenosine 5'-phosphosulfate | intracellular | 2.7.7.4 | PANA_3052 or PANA_3053 | -
MNXR513_i: ATP:adenylylsulfate 3'-phosphotransferase | H(+) + 3'-phosphoadenosine-5'-phosphosulfate + ADP ⇌ adenosine 5'-phosphosulfate + ATP | intracellular | 2.7.1.25 | PANA_3051 or PANA_3516 | -
MNXR3896_i: XTP pyrophosphohydrolase | H(+) + diphosphate(3-) + 5'-xanthylate(2-) ⇌ XTP(3-) + H2O | intracellular | 3.6.1.-, 3.6.1.19 | PANA_3222 | -
MNXR3901_i: ATP diphosphohydrolase (diphosphate-forming) | H2O + ATP ⇌ H(+) + diphosphate(3-) + AMP | intracellular | 3.6.1.8, 6.5.1.1, 6.5.1.3 | PANA_3077 | -
MNXR55792_i: 2'-Deoxyinosine-5'-triphosphate pyrophosphohydrolase | dITP + H2O ⇌ H(+) + diphosphate(3-) + dIMP | intracellular | 3.6.1.-, 3.6.1.19 | PANA_3222 | -
MNXR2843_i: GTP diphosphate-lyase (cyclizing; 3',5'-cyclic-GMP-forming) | diphosphate(3-) + 3',5'-cyclic GMP(1-) ⇌ GTP | intracellular | 4.6.1.1, 4.6.1.2 | PANA_0163 | -
MNXR54985_i: 1-(5'-Phosphoribosyl)-5-amino-4-imidazolecarboxamide:pyrophosphate phosphoribosyltransferase | 5-phosphoribosyl diphosphate + 5-amino-4-imidazolecarboxyamide ⇌ diphosphate(3-) + 5-amino-1-(5-phospho-D-ribosyl)imidazole-4-carboxamide(2-) | intracellular | 2.4.2.7 | PANA_1027 | -
MNXR515_i: 1-(5'-Phosphoribosyl)-5-amino-4-(N-succinocarboxamide)-imidazole AMP-lyase | (2S)-2-[5-amino-1-(5-O-phosphonato-beta-D-ribosyl)imidazole-4-carboxamido]succinate ⇌ 5-amino-1-(5-phospho-D-ribosyl)imidazole-4-carboxamide(2-) + fumarate(2-) | intracellular | 4.3.2.2 | PANA_1513 or MetaCyc_GJNK_1566_MONOMER | -
MNXR3054_i: hypoxanthine:NAD+ oxidoreductase | H2O + hypoxanthine + NAD(+) ⇌ H(+) + NADH(2-) + 9H-xanthine | intracellular | 1.1.1.204, 1.17.1.4 | PANA_1963 or PANA_4204 or PANA_4205 or PANA_4206 | -
MNXR5348_i: xanthine:NAD+ oxidoreductase | H(+) + NADH(2-) + 7,9-dihydro-1H-purine-2,6,8(3H)-trione ⇌ 9H-xanthine + H2O + NAD(+) | intracellular | 1.1.1.204, 1.17.1.4 | PANA_1963 or PANA_4204 or PANA_4205 or PANA_4206 | -
MNXR8992_i: urate,NADH:oxygen oxidoreductase (5-hydroxyisourate forming) | H(+) + NADH(2-) + dioxygen + 7,9-dihydro-1H-purine-2,6,8(3H)-trione ⇌ 5-hydroxyisouric acid + H2O + NAD(+) | intracellular | 1.14.13.113 | PANA_1960 | -
MNXR8375_i: 5-hydroxyisourate amidohydrolase | H(+) + 5-hydroxy-2-oxo-4-ureido-2,5-dihydro-1H-imidazole-5-carboxylate ⇌ 5-hydroxyisouric acid + H2O | intracellular | 3.5.2.17 | PANA_0867 or PANA_1772 | -
MNXR7357_i: Urate:oxygen oxidoreductase | H2O + dioxygen + 7,9-dihydro-1H-purine-2,6,8(3H)-trione ⇌ 5-hydroxyisouric acid + hydrogen peroxide | intracellular | 1.7.3.3 | PANA_1960 | -
MNXR5351_i: Hypoxanthine:oxygen oxidoreductase | H2O + hypoxanthine + dioxygen ⇌ 9H-xanthine + hydrogen peroxide | intracellular | 1.17.1.4, 1.17.3.2, 1.2.3.11 | PANA_1963 or PANA_4204 or PANA_4205 or PANA_4206 | -
MNXR5352_i: Xanthine:oxygen oxidoreductase | hydrogen peroxide + 7,9-dihydro-1H-purine-2,6,8(3H)-trione ⇌ 9H-xanthine + H2O + dioxygen | intracellular | 1.17.3.2 | PANA_1963 or PANA_4204 or PANA_4205 or PANA_4206 | -
MNXR4526_i: inosine:phosphate alpha-D-ribosyltransferase | hypoxanthine + alpha-D-ribose 1-phosphate(2-) ⇌ inosine + phosphate | intracellular | 2.4.2.1, 2.4.2.15, 2.4.2.44 | PANA_3298 | -
MNXR4523_i: Deoxyadenosine:orthophosphate ribosyltransferase | adenine + 2-deoxy-alpha-D-ribose 1-phosphate(2-) ⇌ 2'-deoxyadenosine + phosphate | intracellular | 2.4.2.1, 2.4.2.4 | PANA_3298 | -
MNXR1405_i: ATP:deoxyadenosine 5'-phosphotransferase | H(+) + dAMP + ADP ⇌ ATP + 2'-deoxyadenosine | intracellular | 2.7.1.74, 2.7.1.76 | PANA_0616 or PANA_1037 or PANA_2639 or PANA_3045 | -
MNXR55757_i: ATP:GDP phosphotransferase | H(+) + GTP + ADP ⇌ ATP + GDP(2-) | intracellular | 2.7.4.6, 2.7.4.8 | PANA_2862 or PANA_1722 or PANA_2193 | -
MNXR55861_i: ATP:D-ribose-5-phosphate diphosphotransferase | H(+) + AMP + 5-phosphoribosyl diphosphate ⇌ ATP + D-ribose 5-phosphate | intracellular | 2.7.6.1 | PANA_1638 | -
MNXR55844_i: D-Ribose 1,5-phosphomutase | alpha-D-ribose 1-phosphate(2-) ⇌ D-ribose 5-phosphate | intracellular | 5.4.2.2, 5.4.2.7 | PANA_3299 or PANA_1156 | -
MNXR55044_i: AMP phosphoribohydrolase | adenine + D-ribose 5-phosphate ⇌ AMP + H2O | intracellular | 3.2.2.4 | PANA_2375 | -
MNXR54983_i: ADP-ribose ribophosphohydrolase | H2O + ADP-D-ribose ⇌ 2 H(+) + AMP + D-ribose 5-phosphate | intracellular | 3.6.1.-, 3.6.1.13, 3.6.1.21, 3.6.1.53 | PANA_3372 or PANA_3675 | -
MNXR4425_i: 1-(5-Phosphoribosyl)-5-amino-4-carboxyimidazole:L-aspartate ligase (ADP-forming) | H(+) + (2S)-2-[5-amino-1-(5-O-phosphonato-beta-D-ribosyl)imidazole-4-carboxamido]succinate + ADP + phosphate ⇌ ATP + L-aspartate(1-) + 5-amino-1-(5-phosphonato-D-ribosyl)imidazole-4-carboxylate | intracellular | 6.3.2.6 | PANA_2805 or MetaCyc_GJNK_2881_MONOMER | -
MNXR591_i: 5-carboxyamino-1-(5-phospho-D-ribosyl)imidazole carboxymutase | 5-amino-1-(5-phosphonato-D-ribosyl)imidazole-4-carboxylate ⇌ 5-carboxylatoamino-1-(5-O-phosphonato-D-ribosyl)imidazole(3-) | intracellular | 5.4.99.18 | PANA_1053 or MetaCyc_GJNK_1090_MONOMER | -
MNXR883_i: ATP:ADP phosphatransferase | ATP + ADP ⇌ ATP + ADP | intracellular | 2.4.2.12, 2.7.4.6, 3.6.4.10 | PANA_2862 or PANA_1722 or PANA_2193 | -
MNXR479_i: ATP:AMP phosphotransferase | AMP + ATP ⇌ 2 ADP | intracellular | 2.7.4.3 | PANA_1034 | -
MNXR55766_i: ATP:IDP phosphotransferase | H(+) + ATP + IDP ⇌ ITP(3-) + ADP | intracellular | 2.7.4.6 | PANA_2862 | -
MNXR55609_i: guanosine 3'-diphosphate 5'-triphosphate 5'-phosphohydrolase | 2 H(+) + guanosine 3',5'-bis(diphosphate) + phosphate ⇌ H(+) + guanosine 3'-diphosphate 5'-triphosphate + H2O | intracellular | 3.6.1.11, 3.6.1.40 | PANA_0143 or PANA_2833 | -
MNXR55610_i: ATP:GTP 3'-diphosphotransferase | H(+) + AMP + guanosine 3'-diphosphate 5'-triphosphate ⇌ ATP + GTP | intracellular | 2.7.6.5 | PANA_3078 | -
MNXR734_i: P1,P4-bis(5'-adenosyl)-tetraphosphate nucleotidebisphosphohydrolase | 2 H(+) + 2 ADP ⇌ P(1),P(4)-bis(5'-adenosyl) tetraphosphate(4-) + H2O | intracellular | 3.6.1.41 | PANA_0681 | -
MNXR37_i: 2',3'-Cyclic GMP 3'-nucleotidohydrolase | H2O + 2',3'-cyclic GMP ⇌ H(+) + 3'-GMP | intracellular | 3.1.4.16 | PANA_3517 | -
MNXR36_i: 2',3'-Cyclic AMP 3'-nucleotidohydrolase | H2O + 2',3'-cyclic AMP ⇌ H(+) + 3'-AMP | intracellular | 3.1.4.16 | PANA_3517 | -
MNXR892_i: ATP phosphohydrolase | H2O + ATP ⇌ H(+) + ADP + phosphate | intracellular | 3.6.3.6 | PANA_3077 or MetaCyc_GJNK_954_MONOMER or MetaCyc_GJNK_175_MONOMER or MetaCyc_GJNK_283_MONOMER | -
MNXR55758_i: ATP:dIDP phosphotransferase | dIDP + ATP ⇌ dITP + ADP | intracellular | 2.7.4.6 | PANA_2862 | -
MNXR486_i: ATP:adenosine 5'-phosphotransferase | H(+) + AMP + ADP ⇌ adenosine + ATP | intracellular | 2.7.1.20, 2.7.1.74 | PANA_0616 or PANA_1037 or PANA_2639 or PANA_3045 | -
MNXR3880_i: Adenosine 5'-monophosphate phosphohydrolase | adenosine + phosphate ⇌ AMP + H2O | intracellular | 3.1.3.1, 3.1.3.2, 3.1.3.31, 3.1.3.5, 3.1.3.6, 3.6.1.11, 3.6.1.5, 3.6.1.9 | PANA_0616 or PANA_1037 or PANA_2639 or PANA_3045 | -
MNXR4522_i: Adenosine:phosphate alpha-D-ribosyltransferase | adenosine + phosphate ⇌ adenine + alpha-D-ribose 1-phosphate(2-) | intracellular | 2.4.2.1, 2.4.2.28 | PANA_3298 | -
MNXR56080_i: Adenosine ribohydrolase | H2O + adenosine ⇌ adenine + beta-D-ribose | intracellular | 3.2.2.1, 3.2.2.7, 3.2.2.8 | PANA_3298 | -